A KEGG organism pathway
Organism: Butyrate-producing bacterium SS3/4 (Prokaryotes > Bacteria > Clostridia > unclassified Eubacteriales) (part 2 of 4)
Projected from a reference pathway through KEGG orthologs, so not all of it need apply to this organism.

## Reaction sequence 20
(9) 1-(5'-Phosphoribosyl)-5-amino-4-(N-succinocarboxamide)-imidazole <=> 1-(5'-Phosphoribosyl)-5-amino-4-imidazolecarboxamide. 1-(5'-Phosphoribosyl)-5-amino-4-(N-succinocarboxamide)-imidazole <=> Fumarate + 1-(5'-Phosphoribosyl)-5-amino-4-imidazolecarboxamide (R04559, EC 4.3.2.2). Catalysed by adenylosuccinate lyase: CK3_24330.
(10) 1-(5'-Phosphoribosyl)-5-amino-4-imidazolecarboxamide <=> 1-(5'-Phosphoribosyl)-5-formamido-4-imidazolecarboxamide. 10-Formyltetrahydrofolate + 1-(5'-Phosphoribosyl)-5-amino-4-imidazolecarboxamide <=> Tetrahydrofolate + 1-(5'-Phosphoribosyl)-5-formamido-4-imidazolecarboxamide (R04560, EC 2.1.2.3). Catalysed by phosphoribosylaminoimidazolecarboxamide formyltransferase / IMP cyclohydrolase: CK3_28010.
(11) 1-(5'-Phosphoribosyl)-5-formamido-4-imidazolecarboxamide <=> IMP. IMP + H2O <=> 1-(5'-Phosphoribosyl)-5-formamido-4-imidazolecarboxamide (R01127, EC 3.5.4.10). Catalysed by phosphoribosylaminoimidazolecarboxamide formyltransferase / IMP cyclohydrolase: CK3_28010; IMP cyclohydrolase: CK3_28020.

## Reaction sequence 21 (genes listed for only part of it)
(1) L-Aspartate <=> 4-Phospho-L-aspartate. Reaction R00480 (CK3_04020), as in step 1 of reaction sequence 4.
(2) 4-Phospho-L-aspartate <=> L-Aspartate 4-semialdehyde. Reaction R02291 (CK3_28090), as in step 2 of reaction sequence 4.
(3) L-Aspartate 4-semialdehyde <=> (2S,4S)-4-Hydroxy-2,3,4,5-tetrahydrodipicolinate. Reaction R10147 (CK3_24270), as in step 3 of reaction sequence 4.
(4) (2S,4S)-4-Hydroxy-2,3,4,5-tetrahydrodipicolinate <=> 2,3,4,5-Tetrahydrodipicolinate. Reaction R04198 (CK3_24280), as in step 4 of reaction sequence 4. Alternatively: Reaction R04199 (CK3_24280), as in step 4 of reaction sequence 4.
(5) 2,3,4,5-Tetrahydrodipicolinate <=> N-Succinyl-2-L-amino-6-oxoheptanedioate. Reaction R04365. No gene is listed for this step.
(6) N-Succinyl-2-L-amino-6-oxoheptanedioate <=> N-Succinyl-LL-2,6-diaminoheptanedioate. N-Succinyl-LL-2,6-diaminoheptanedioate + 2-Oxoglutarate <=> N-Succinyl-2-L-amino-6-oxoheptanedioate + L-Glutamate (R04475, EC 2.6.1.17). Catalysed by acetylornithine/N-succinyldiaminopimelate aminotransferase: CK3_23500.
(7) N-Succinyl-LL-2,6-diaminoheptanedioate <=> LL-2,6-Diaminoheptanedioate. N-Succinyl-LL-2,6-diaminoheptanedioate + H2O <=> Succinate + LL-2,6-Diaminoheptanedioate (R02734, EC 3.5.1.18). Catalysed by succinyl-diaminopimelate desuccinylase: CK3_17560.
(8) LL-2,6-Diaminoheptanedioate <=> meso-2,6-Diaminoheptanedioate. Reaction R02735 (CK3_04450), as in step 6 of reaction sequence 4.
(9) meso-2,6-Diaminoheptanedioate <=> L-Lysine. Reaction R00451 (CK3_01760), as in step 7 of reaction sequence 4.

## Reaction sequence 22 (genes listed for only part of it)
(1) Cob(II)yrinate a,c diamide <=> Adenosyl cobyrinate a,c diamide. 2 ATP + 2 Cob(II)yrinate a,c diamide + [Reduced NADPH---hemoprotein reductase] <=> 2 Triphosphate + 2 Adenosyl cobyrinate a,c diamide + [Oxidized NADPH---hemoprotein reductase] (R12184, EC 2.5.1.17). Catalysed by cob(I)alamin adenosyltransferase: CK3_24260, CK3_34210.
(2) Adenosyl cobyrinate a,c diamide <=> Adenosyl cobyrinate hexaamide. Reaction R05225. No gene is listed for this step.
(3) Adenosyl cobyrinate hexaamide <=> Adenosyl cobinamide. ATP + Adenosyl cobyrinate hexaamide + (R)-1-Aminopropan-2-ol <=> ADP + Orthophosphate + Adenosyl cobinamide (R07302, EC 6.3.1.10). Catalysed by adenosylcobinamide-phosphate synthase: CK3_28430.
(4) Adenosyl cobinamide <=> Adenosyl cobinamide phosphate. Adenosyl cobinamide + ATP <=> Adenosyl cobinamide phosphate + ADP (R05221, EC 2.7.1.156). Catalysed by adenosylcobinamide kinase / adenosylcobinamide-phosphate guanylyltransferase: CK3_32100. Alternatively: Adenosyl cobinamide + GTP <=> Adenosyl cobinamide phosphate + GDP (R06558, EC 2.7.1.156). Catalysed by adenosylcobinamide kinase / adenosylcobinamide-phosphate guanylyltransferase: CK3_32100.
- Alternative to steps 3-4: Adenosyl cobyrinate hexaamide <=> Adenosyl cobinamide phosphate. Adenosyl cobyrinate hexaamide + D-1-Aminopropan-2-ol O-phosphate + ATP <=> Adenosyl cobinamide phosphate + ADP + Orthophosphate (R06529, EC 6.3.1.10). Catalysed by adenosylcobinamide-phosphate synthase: CK3_28430.
(5) Adenosyl cobinamide phosphate <=> Adenosine-GDP-cobinamide. Adenosyl cobinamide phosphate + GTP <=> Adenosine-GDP-cobinamide + Diphosphate (R05222, EC 2.7.7.62). Catalysed by adenosylcobinamide kinase / adenosylcobinamide-phosphate guanylyltransferase: CK3_32100.
(6) New starting compound: Dimethylbenzimidazole <=> N1-(5-Phospho-alpha-D-ribosyl)-5,6-dimethylbenzimidazole. Nicotinate D-ribonucleotide + Dimethylbenzimidazole <=> Nicotinate + N1-(5-Phospho-alpha-D-ribosyl)-5,6-dimethylbenzimidazole + H+ (R04148, EC 2.4.2.21). Catalysed by nicotinate-nucleotide--dimethylbenzimidazole phosphoribosyltransferase: CK3_28470.
(7) N1-(5-Phospho-alpha-D-ribosyl)-5,6-dimethylbenzimidazole <=> alpha-Ribazole. N1-(5-Phospho-alpha-D-ribosyl)-5,6-dimethylbenzimidazole + H2O <=> alpha-Ribazole + Orthophosphate (R04594, EC 3.1.3.73). Catalysed by alpha-ribazole phosphatase: CK3_28450.
(8) Adenosine-GDP-cobinamide + alpha-Ribazole <=> Cobamide coenzyme. Cobamide coenzyme + GMP <=> Adenosine-GDP-cobinamide + alpha-Ribazole (R05223, EC 2.7.8.26). Catalysed by adenosylcobinamide-GDP ribazoletransferase: CK3_28460.

## Reaction sequence 23 (genes listed for only part of it)
(1) GTP <=> 2,5-Diamino-6-(5-phospho-D-ribosylamino)pyrimidin-4(3H)-one. GTP + 4 H2O <=> Formate + 2,5-Diamino-6-(5-phospho-D-ribosylamino)pyrimidin-4(3H)-one + 2 Orthophosphate (R00425, EC 3.5.4.25). Catalysed by 3,4-dihydroxy 2-butanone 4-phosphate synthase / GTP cyclohydrolase II: CK3_11970.
(2) 2,5-Diamino-6-(5-phospho-D-ribosylamino)pyrimidin-4(3H)-one <=> 5-Amino-6-(5'-phosphoribosylamino)uracil. 2,5-Diamino-6-(5-phospho-D-ribosylamino)pyrimidin-4(3H)-one + H2O <=> 5-Amino-6-(5'-phosphoribosylamino)uracil + Ammonia (R03459, EC 3.5.4.26). Catalysed by diaminohydroxyphosphoribosylaminopyrimidine deaminase / 5-amino-6-(5-phosphoribosylamino)uracil reductase: CK3_11950.
(3) 5-Amino-6-(5'-phosphoribosylamino)uracil <=> 5-Amino-6-(5'-phospho-D-ribitylamino)uracil. 5-Amino-6-(5'-phospho-D-ribitylamino)uracil + NADP+ <=> 5-Amino-6-(5'-phosphoribosylamino)uracil + NADPH + H+ (R03458, EC 1.1.1.193). Catalysed by diaminohydroxyphosphoribosylaminopyrimidine deaminase / 5-amino-6-(5-phosphoribosylamino)uracil reductase: CK3_11950.
(4) 5-Amino-6-(5'-phospho-D-ribitylamino)uracil <=> 5-Amino-6-(1-D-ribitylamino)uracil. Reaction R07280. No gene is listed for this step.
(5) New starting compound: D-Ribulose 5-phosphate <=> L-3,4-Dihydroxybutan-2-one 4-phosphate. D-Ribulose 5-phosphate <=> L-3,4-Dihydroxybutan-2-one 4-phosphate + Formate (R07281, EC 4.1.99.12). Catalysed by 3,4-dihydroxy 2-butanone 4-phosphate synthase / GTP cyclohydrolase II: CK3_11970.
(6) 5-Amino-6-(1-D-ribitylamino)uracil + L-3,4-Dihydroxybutan-2-one 4-phosphate <=> 6,7-Dimethyl-8-(D-ribityl)lumazine. 5-Amino-6-(1-D-ribitylamino)uracil + L-3,4-Dihydroxybutan-2-one 4-phosphate <=> 6,7-Dimethyl-8-(D-ribityl)lumazine + 2 H2O + Orthophosphate (R04457, EC 2.5.1.78). Catalysed by 6,7-dimethyl-8-ribityllumazine synthase: CK3_11980.
(7) 6,7-Dimethyl-8-(D-ribityl)lumazine <=> Riboflavin. 2 6,7-Dimethyl-8-(D-ribityl)lumazine <=> Riboflavin + 5-Amino-6-(1-D-ribitylamino)uracil (R00066, EC 2.5.1.9). Catalysed by riboflavin synthase: CK3_11960.
(8) Riboflavin <=> FMN. ATP + Riboflavin <=> ADP + FMN (R00549, EC 2.7.1.26). Catalysed by riboflavin kinase / FMN adenylyltransferase: CK3_16990.
(9) FMN <=> FAD. ATP + FMN <=> Diphosphate + FAD (R00161, EC 2.7.7.2). Catalysed by riboflavin kinase / FMN adenylyltransferase: CK3_16990.

## Reaction sequence 24 (genes listed for only part of it)
(1) beta-D-Glucose 6-phosphate <=> D-Glucono-1,5-lactone 6-phosphate. Reaction R02736 or R10907. No gene is listed for this step.
(2) D-Glucono-1,5-lactone 6-phosphate <=> 6-Phospho-D-gluconate. D-Glucono-1,5-lactone 6-phosphate + H2O <=> 6-Phospho-D-gluconate (R02035, EC 3.1.1.31). Catalysed by 6-phosphogluconolactonase: CK3_12250.
(3) 6-Phospho-D-gluconate <=> D-Ribulose 5-phosphate. Reaction R01528 or R10221. No gene is listed for this step.
(4) D-Ribulose 5-phosphate <=> D-Xylulose 5-phosphate. Reaction R01529 (CK3_28620), as in step 4 of reaction sequence 8.
(5) From the product of step 3: D-Ribulose 5-phosphate <=> D-Ribose 5-phosphate. Reaction R01056 (CK3_12280), as in step 5 of reaction sequence 8.
(6) D-Ribose 5-phosphate + D-Xylulose 5-phosphate <=> Sedoheptulose 7-phosphate + D-Glyceraldehyde 3-phosphate. Reaction R01641 (CK3_08400), as in step 3 of reaction sequence 8.
(7) Sedoheptulose 7-phosphate + D-Glyceraldehyde 3-phosphate <=> D-Erythrose 4-phosphate + D-Fructose 6-phosphate. Reaction R08575 (CK3_31550), as in step 2 of reaction sequence 8.
(8) D-Erythrose 4-phosphate + D-Xylulose 5-phosphate <=> D-Fructose 6-phosphate + D-Glyceraldehyde 3-phosphate. Reaction R01067 (CK3_08400), as in step 1 of reaction sequence 8.
(9) D-Fructose 6-phosphate <=> alpha-D-Glucose 6-phosphate. Reaction R13199 (CK3_08330), as in step 2 of reaction sequence 3.
(10) alpha-D-Glucose 6-phosphate <=> beta-D-Glucose 6-phosphate (R02739, EC 5.3.1.9). Catalysed by glucose-6-phosphate isomerase: CK3_08330.

## Reaction sequence 25 (genes listed for only part of it)
(1) L-Aspartate <=> 4-Phospho-L-aspartate. Reaction R00480 (CK3_04020), as in step 1 of reaction sequence 4.
(2) 4-Phospho-L-aspartate <=> L-Aspartate 4-semialdehyde. Reaction R02291 (CK3_28090), as in step 2 of reaction sequence 4.
(3) L-Aspartate 4-semialdehyde <=> L-Homoserine. Reaction R01773 (CK3_13890, CK3_18620), as in step 3 of reaction sequence 7. Alternatively: Reaction R01775 (CK3_13890, CK3_18620), as in step 3 of reaction sequence 7.
(4) L-Homoserine <=> O-Succinyl-L-homoserine. Succinyl-CoA + L-Homoserine <=> CoA + O-Succinyl-L-homoserine (R01777, EC 2.3.1.46). Catalysed by homoserine O-succinyltransferase/O-acetyltransferase: CK3_16690.
(5) O-Succinyl-L-homoserine <=> L-Cystathionine. Reaction R03260. No gene is listed for this step.
(6) From the product of step 3: L-Homoserine <=> O-Phospho-L-homoserine. Reaction R01771 (CK3_30770), as in step 4 of reaction sequence 7.
(7) O-Phospho-L-homoserine <=> L-Cystathionine. Reaction R13363. No gene is listed for this step.
(8) L-Cystathionine <=> L-Homocysteine. L-Cystathionine + H2O <=> L-Homocysteine + Ammonia + Pyruvate (R01286, EC 4.4.1.13). Catalysed by cysteine-S-conjugate beta-lyase: CK3_17900, CK3_19310.
(9) L-Homocysteine <=> L-Methionine. 5-Methyltetrahydrofolate + L-Homocysteine <=> Tetrahydrofolate + L-Methionine (R00946, EC 2.1.1.13). Catalysed by 5-methyltetrahydrofolate--homocysteine methyltransferase: CK3_22670; methionine synthase / methylenetetrahydrofolate reductase (NADH): CK3_01590.

## Reaction sequence 26 (genes listed for only part of it)
(1) D-Glyceraldehyde 3-phosphate + Pyruvate <=> 1-Deoxy-D-xylulose 5-phosphate. Pyruvate + D-Glyceraldehyde 3-phosphate <=> 1-Deoxy-D-xylulose 5-phosphate + CO2 (R05636, EC 2.2.1.7). Catalysed by 1-deoxy-D-xylulose-5-phosphate synthase: CK3_18460.
(2) 1-Deoxy-D-xylulose 5-phosphate <=> 2-C-Methyl-D-erythritol 4-phosphate. 2-C-Methyl-D-erythritol 4-phosphate + NADP+ <=> 1-Deoxy-D-xylulose 5-phosphate + NADPH + H+ (R05688, EC 1.1.1.267). Catalysed by 1-deoxy-D-xylulose-5-phosphate reductoisomerase: CK3_24580.
(3) 2-C-Methyl-D-erythritol 4-phosphate <=> 4-(Cytidine 5'-diphospho)-2-C-methyl-D-erythritol. 2-C-Methyl-D-erythritol 4-phosphate + CTP <=> 4-(Cytidine 5'-diphospho)-2-C-methyl-D-erythritol + Diphosphate (R05633, EC 2.7.7.60). Catalysed by 2-C-methyl-D-erythritol 4-phosphate cytidylyltransferase: CK3_20180.
(4) 4-(Cytidine 5'-diphospho)-2-C-methyl-D-erythritol <=> 2-Phospho-4-(cytidine 5'-diphospho)-2-C-methyl-D-erythritol. 4-(Cytidine 5'-diphospho)-2-C-methyl-D-erythritol + ATP <=> 2-Phospho-4-(cytidine 5'-diphospho)-2-C-methyl-D-erythritol + ADP (R05634, EC 2.7.1.148). Catalysed by 4-diphosphocytidyl-2-C-methyl-D-erythritol kinase: CK3_10790.
(5) 2-Phospho-4-(cytidine 5'-diphospho)-2-C-methyl-D-erythritol <=> 2-C-Methyl-D-erythritol 2,4-cyclodiphosphate. 2-Phospho-4-(cytidine 5'-diphospho)-2-C-methyl-D-erythritol <=> 2-C-Methyl-D-erythritol 2,4-cyclodiphosphate + CMP (R05637, EC 4.6.1.12). Catalysed by 2-C-methyl-D-erythritol 2,4-cyclodiphosphate synthase: CK3_29320.
(6) 2-C-Methyl-D-erythritol 2,4-cyclodiphosphate <=> 1-Hydroxy-2-methyl-2-butenyl 4-diphosphate. 2-C-Methyl-D-erythritol 2,4-cyclodiphosphate + 2 Reduced ferredoxin <=> 1-Hydroxy-2-methyl-2-butenyl 4-diphosphate + H2O + 2 Oxidized ferredoxin (R08689, EC 1.17.7.1). Catalysed by (E)-4-hydroxy-3-methylbut-2-enyl-diphosphate synthase: CK3_24600. Alternatively: 1-Hydroxy-2-methyl-2-butenyl 4-diphosphate + H2O + Oxidized flavodoxin <=> 2-C-Methyl-D-erythritol 2,4-cyclodiphosphate + Reduced flavodoxin (R10859, EC 1.17.7.3). Catalysed by (E)-4-hydroxy-3-methylbut-2-enyl-diphosphate synthase: CK3_24600.
(7) 1-Hydroxy-2-methyl-2-butenyl 4-diphosphate <=> Isopentenyl diphosphate. 1-Hydroxy-2-methyl-2-butenyl 4-diphosphate + 2 Reduced ferredoxin + 2 H+ <=> Isopentenyl diphosphate + 2 Oxidized ferredoxin + H2O (R05884, EC 1.17.7.4). Catalysed by 4-hydroxy-3-methylbut-2-en-1-yl diphosphate reductase: CK3_32150.
(8) Isopentenyl diphosphate <=> Dimethylallyl diphosphate. Reaction R01123. No gene is listed for this step.

## Reaction sequence 27 (genes listed for only part of it)
(1) Uroporphyrinogen III <=> Precorrin 2. Reaction R03194 (CK3_28540), as in step 1 of reaction sequence 19.
(2) Precorrin 2 <=> Precorrin 3A. S-Adenosyl-L-methionine + Precorrin 2 <=> S-Adenosyl-L-homocysteine + Precorrin 3A + H+ (R03948, EC 2.1.1.130). Catalysed by precorrin-2/cobalt-factor-2 C20-methyltransferase: CK3_28550.
(3) Precorrin 3A <=> Precorrin 3B. Reaction R05217. No gene is listed for this step.
(4) Precorrin 3B <=> Precorrin 4. S-Adenosyl-L-methionine + Precorrin 3B <=> S-Adenosyl-L-homocysteine + Precorrin 4 (R05180, EC 2.1.1.131). Catalysed by precorrin-3B C17-methyltransferase / cobalt-factor III methyltransferase: CK3_28500.
(5) Precorrin 4 <=> Precorrin 5. S-Adenosyl-L-methionine + Precorrin 4 <=> S-Adenosyl-L-homocysteine + Precorrin 5 (R05181, EC 2.1.1.133). Catalysed by precorrin-4/cobalt-precorrin-4 C11-methyltransferase: CK3_28510.
(6) Precorrin 5 <=> Precorrin 6X. Reaction R05219. No gene is listed for this step.
(7) Precorrin 6X <=> Precorrin 6Y. Reaction R05150. No gene is listed for this step.
(8) Precorrin 6Y <=> Precorrin 8X. 2 S-Adenosyl-L-methionine + Precorrin 6Y <=> 2 S-Adenosyl-L-homocysteine + Precorrin 8X + CO2 (R05149, EC 2.1.1.132). Catalysed by precorrin-6B C5,15-methyltransferase / cobalt-precorrin-6B C5,C15-methyltransferase: CK3_28490.
(9) Precorrin 8X <=> Hydrogenobyrinate (R05177, EC 5.4.99.61). Catalysed by precorrin-8X/cobalt-precorrin-8 methylmutase: CK3_28410.
(10) Hydrogenobyrinate <=> Hydrogenobyrinate a,c diamide. Hydrogenobyrinate + 2 L-Glutamine + 2 ATP + 2 H2O <=> Hydrogenobyrinate a,c diamide + 2 Orthophosphate + 2 L-Glutamate + 2 ADP (R05224, EC 6.3.5.9). Catalysed by cobyrinic acid a,c-diamide synthase: CK3_28480.
(11) Hydrogenobyrinate a,c diamide <=> Cob(II)yrinate a,c diamide. Reaction R05227. No gene is listed for this step.

## Reaction sequence 28 (genes listed for only part of it)
(1) Phosphoenolpyruvate + D-Erythrose 4-phosphate <=> 2-Dehydro-3-deoxy-D-arabino-heptonate 7-phosphate. Phosphoenolpyruvate + D-Erythrose 4-phosphate + H2O <=> 2-Dehydro-3-deoxy-D-arabino-heptonate 7-phosphate + Orthophosphate (R01826, EC 2.5.1.54). Catalysed by 3-deoxy-7-phosphoheptulonate synthase: CK3_00170; 3-deoxy-7-phosphoheptulonate synthase: CK3_22560.
(2) 2-Dehydro-3-deoxy-D-arabino-heptonate 7-phosphate <=> 3-Dehydroquinate. 2-Dehydro-3-deoxy-D-arabino-heptonate 7-phosphate <=> 3-Dehydroquinate + Orthophosphate (R03083, EC 4.2.3.4). Catalysed by shikimate kinase / 3-dehydroquinate synthase: CK3_27680.
(3) 3-Dehydroquinate <=> 3-Dehydroshikimate. 3-Dehydroquinate <=> 3-Dehydroshikimate + H2O (R03084, EC 4.2.1.10). Catalysed by 3-dehydroquinate dehydratase I: CK3_18400.
(4) 3-Dehydroshikimate <=> Shikimate. Reaction R02413. No gene is listed for this step.
(5) Shikimate <=> Shikimate 3-phosphate. ATP + Shikimate <=> ADP + Shikimate 3-phosphate (R02412, EC 2.7.1.71). Catalysed by shikimate kinase: CK3_08450, CK3_09060, CK3_17100; shikimate kinase / 3-dehydroquinate synthase: CK3_27680.
(6) Shikimate 3-phosphate <=> 5-O-(1-Carboxyvinyl)-3-phosphoshikimate. Phosphoenolpyruvate + Shikimate 3-phosphate <=> Orthophosphate + 5-O-(1-Carboxyvinyl)-3-phosphoshikimate (R03460, EC 2.5.1.19). Catalysed by 3-phosphoshikimate 1-carboxyvinyltransferase: CK3_24890.
(7) 5-O-(1-Carboxyvinyl)-3-phosphoshikimate <=> Chorismate. 5-O-(1-Carboxyvinyl)-3-phosphoshikimate <=> Chorismate + Orthophosphate (R01714, EC 4.2.3.5). Catalysed by chorismate synthase: CK3_12260.

## Reaction sequence 29 (genes listed for only part of it)
(1) Malonyl-[acyl-carrier protein] <=> Malonyl-[acp] methyl ester. Reaction R09543. No gene is listed for this step.
(2) Malonyl-[acp] methyl ester <=> 3-Ketoglutaryl-[acp] methyl ester. Malonyl-[acp] methyl ester + Malonyl-[acyl-carrier protein] <=> 3-Ketoglutaryl-[acp] methyl ester + CO2 + Acyl-carrier protein (R10115, EC 2.3.1.179). Catalysed by 3-oxoacyl-[acyl-carrier-protein] synthase II: CK3_20740.
(3) 3-Ketoglutaryl-[acp] methyl ester <=> 3-Hydroxyglutaryl-[acp] methyl ester. 3-Ketoglutaryl-[acp] methyl ester + NADPH + H+ <=> 3-Hydroxyglutaryl-[acp] methyl ester + NADP+ (R10116, EC 1.1.1.100). Catalysed by 3-oxoacyl-[acyl-carrier protein] reductase: CK3_07290, CK3_19210, CK3_20730.
(4) 3-Hydroxyglutaryl-[acp] methyl ester <=> Enoylglutaryl-[acp] methyl ester. 3-Hydroxyglutaryl-[acp] methyl ester <=> Enoylglutaryl-[acp] methyl ester + H2O (R10117, EC 4.2.1.59). Catalysed by 3-hydroxyacyl-[acyl-carrier-protein] dehydratase: CK3_20760.
(5) Enoylglutaryl-[acp] methyl ester <=> Glutaryl-[acp] methyl ester. Reaction R10118. No gene is listed for this step.
(6) Glutaryl-[acp] methyl ester <=> 3-Ketopimeloyl-[acp] methyl ester. Glutaryl-[acp] methyl ester + Malonyl-[acyl-carrier protein] <=> 3-Ketopimeloyl-[acp] methyl ester + CO2 + Acyl-carrier protein (R10119, EC 2.3.1.179). Catalysed by 3-oxoacyl-[acyl-carrier-protein] synthase II: CK3_20740.
(7) 3-Ketopimeloyl-[acp] methyl ester <=> 3-Hydroxypimeloyl-[acp] methyl ester. 3-Ketopimeloyl-[acp] methyl ester + NADPH + H+ <=> 3-Hydroxypimeloyl-[acp] methyl ester + NADP+ (R10120, EC 1.1.1.100). Catalysed by 3-oxoacyl-[acyl-carrier protein] reductase: CK3_07290, CK3_19210, CK3_20730.
(8) 3-Hydroxypimeloyl-[acp] methyl ester <=> Enoylpimeloyl-[acp] methyl ester. 3-Hydroxypimeloyl-[acp] methyl ester <=> Enoylpimeloyl-[acp] methyl ester + H2O (R10121, EC 4.2.1.59). Catalysed by 3-hydroxyacyl-[acyl-carrier-protein] dehydratase: CK3_20760.
(9) Enoylpimeloyl-[acp] methyl ester <=> Pimeloyl-[acyl-carrier protein] methyl ester. Reaction R10122. No gene is listed for this step.
(10) Pimeloyl-[acyl-carrier protein] methyl ester <=> Pimeloyl-[acyl-carrier protein]. Reaction R09725. No gene is listed for this step.

## Reaction sequence 30 (genes listed for only part of it)
(1) D-Fructose 6-phosphate <=> D-Glucosamine 6-phosphate. L-Glutamine + D-Fructose 6-phosphate <=> L-Glutamate + D-Glucosamine 6-phosphate (R00768, EC 2.6.1.16). Catalysed by glutamine---fructose-6-phosphate transaminase (isomerizing): CK3_01210, CK3_27720.
(2) D-Glucosamine 6-phosphate <=> alpha-D-Glucosamine 1-phosphate. alpha-D-Glucosamine 1-phosphate <=> D-Glucosamine 6-phosphate (R02060, EC 5.4.2.10). Catalysed by phosphoglucosamine mutase: CK3_03400.
(3) alpha-D-Glucosamine 1-phosphate <=> N-Acetyl-alpha-D-glucosamine 1-phosphate. Acetyl-CoA + alpha-D-Glucosamine 1-phosphate <=> CoA + N-Acetyl-alpha-D-glucosamine 1-phosphate (R05332, EC 2.3.1.157). Catalysed by glucosamine-1-phosphate N-acetyltransferase: CK3_28050.
(4) N-Acetyl-alpha-D-glucosamine 1-phosphate <=> UDP-N-acetyl-alpha-D-glucosamine. Reaction R00416. No gene is listed for this step.
(5) UDP-N-acetyl-alpha-D-glucosamine <=> UDP-N-acetyl-3-(1-carboxyvinyl)-D-glucosamine. Phosphoenolpyruvate + UDP-N-acetyl-alpha-D-glucosamine <=> UDP-N-acetyl-3-(1-carboxyvinyl)-D-glucosamine + Orthophosphate (R00660, EC 2.5.1.7). Catalysed by UDP-N-acetylglucosamine 1-carboxyvinyltransferase: CK3_12060.
(6) UDP-N-acetyl-3-(1-carboxyvinyl)-D-glucosamine <=> UDP-N-acetylmuramate. UDP-N-acetylmuramate + NAD+ <=> UDP-N-acetyl-3-(1-carboxyvinyl)-D-glucosamine + NADH + H+ (R03191, EC 1.3.1.98). Catalysed by UDP-N-acetylmuramate dehydrogenase: CK3_04520. Alternatively: UDP-N-acetylmuramate + NADP+ <=> UDP-N-acetyl-3-(1-carboxyvinyl)-D-glucosamine + NADPH + H+ (R03192, EC 1.3.1.98). Catalysed by UDP-N-acetylmuramate dehydrogenase: CK3_04520.

## Reaction sequence 31 (genes listed for only part of it)
(1) L-Glutamate <=> N-Acetyl-L-glutamate. Reaction R00259. No gene is listed for this step.
(2) N-Acetyl-L-glutamate <=> N-Acetyl-L-glutamate 5-phosphate. ATP + N-Acetyl-L-glutamate <=> ADP + N-Acetyl-L-glutamate 5-phosphate (R02649, EC 2.7.2.8). Catalysed by acetylglutamate kinase: CK3_23490.
(3) N-Acetyl-L-glutamate 5-phosphate <=> N-Acetyl-L-glutamate 5-semialdehyde. N-Acetyl-L-glutamate 5-semialdehyde + Orthophosphate + NADP+ <=> N-Acetyl-L-glutamate 5-phosphate + NADPH + H+ (R03443, EC 1.2.1.38). Catalysed by N-acetyl-gamma-glutamyl-phosphate reductase: CK3_23480.
(4) N-Acetyl-L-glutamate 5-semialdehyde <=> N-Acetylornithine. N-Acetylornithine + 2-Oxoglutarate <=> N-Acetyl-L-glutamate 5-semialdehyde + L-Glutamate (R02283, EC 2.6.1.11). Catalysed by acetylornithine/N-succinyldiaminopimelate aminotransferase: CK3_23500.
(5) N-Acetylornithine + Carbamoyl phosphate <=> N-Acetyl-L-citrulline. Reaction R07245. No gene is listed for this step.
(6) N-Acetyl-L-citrulline <=> L-Citrulline. Reaction R09107. No gene is listed for this step.
(7) L-Citrulline + L-Aspartate <=> N-(L-Arginino)succinate. Reaction R01954 (CK3_18780), as in step 2 of reaction sequence 15.
(8) N-(L-Arginino)succinate <=> L-Arginine + Fumarate. Reaction R01086 (CK3_18950), as in step 3 of reaction sequence 15.

## Reaction sequence 32 (genes listed for only part of it)
(1) IMP <=> Xanthosine 5'-phosphate. IMP + NAD+ + H2O <=> Xanthosine 5'-phosphate + NADH + H+ (R01130, EC 1.1.1.205). Catalysed by IMP dehydrogenase: CK3_32080.
(2) Xanthosine 5'-phosphate <=> GMP. ATP + Xanthosine 5'-phosphate + Ammonia <=> AMP + Diphosphate + GMP (R01230, EC 6.3.5.2). Catalysed by GMP synthase (glutamine-hydrolysing): CK3_03460. Alternatively: ATP + Xanthosine 5'-phosphate + L-Glutamine + H2O <=> AMP + Diphosphate + GMP + L-Glutamate (R01231, EC 6.3.5.2). Catalysed by GMP synthase (glutamine-hydrolysing): CK3_03460.
(3) GMP <=> GDP. ATP + GMP <=> ADP + GDP (R00332, EC 2.7.4.8). Catalysed by guanylate kinase: CK3_20500, CK3_28310.
(4) GDP <=> GTP. Reaction R00330. No gene is listed for this step.

## Reaction sequence 33 (genes listed for only part of it)
(1) D-Galacturonate <=> D-Tagaturonate. Reaction R01983. No gene is listed for this step.
(2) D-Tagaturonate <=> D-Altronate. D-Altronate + NAD+ <=> D-Tagaturonate + NADH + H+ (R02555, EC 1.1.1.58). Catalysed by tagaturonate reductase: CK3_04230.
(3) D-Altronate <=> 2-Dehydro-3-deoxy-D-gluconate. D-Altronate <=> 2-Dehydro-3-deoxy-D-gluconate + H2O (R01540, EC 4.2.1.7). Catalysed by altronate hydrolase: CK3_04220; altronate dehydratase large subunit: CK3_17940.
(4) 2-Dehydro-3-deoxy-D-gluconate <=> 2-Dehydro-3-deoxy-6-phospho-D-gluconate. ATP + 2-Dehydro-3-deoxy-D-gluconate <=> ADP + 2-Dehydro-3-deoxy-6-phospho-D-gluconate (R01541, EC 2.7.1.45). Catalysed by 2-dehydro-3-deoxygluconokinase: CK3_08990, CK3_31460.
(5) 2-Dehydro-3-deoxy-6-phospho-D-gluconate <=> Pyruvate + D-Glyceraldehyde 3-phosphate. 2-Dehydro-3-deoxy-6-phospho-D-gluconate <=> D-Glyceraldehyde 3-phosphate + Pyruvate (R05605, EC 4.1.2.14). Catalysed by 2-dehydro-3-deoxyphosphogluconate aldolase / (4S)-4-hydroxy-2-oxoglutarate aldolase: CK3_09000, CK3_25060.

## Reaction sequence 34 (genes listed for only part of it)
(1) Acetyl-CoA <=> Malonyl-CoA. ATP + Acetyl-CoA + HCO3- <=> ADP + Orthophosphate + Malonyl-CoA (R00742, EC 6.4.1.2). Catalysed by acetyl-CoA carboxylase, biotin carboxylase subunit: CK3_20770; acetyl-CoA carboxylase biotin carboxyl carrier protein: CK3_20750.
(2) Malonyl-CoA <=> Malonyl-[acyl-carrier protein]. Malonyl-CoA + Acyl-carrier protein <=> CoA + Malonyl-[acyl-carrier protein] (R01626, EC 2.3.1.39). Catalysed by [acyl-carrier-protein] S-malonyltransferase: CK3_20720.
(3) From the substrate of step 1: Acetyl-CoA <=> Acetyl-[acyl-carrier protein]. Reaction R01624. No gene is listed for this step.
(4) Acetyl-[acyl-carrier protein] + Malonyl-[acyl-carrier protein] <=> Acetoacetyl-[acp]. Reaction R04355 (CK3_20740), as in step 1 of reaction sequence 1.
- Alternative to steps 3-4: Acetyl-CoA + Malonyl-[acyl-carrier protein] <=> Acetoacetyl-[acp]. Acetyl-CoA + Malonyl-[acyl-carrier protein] <=> Acetoacetyl-[acp] + CoA + CO2 (R10707, EC 2.3.1.180). Catalysed by 3-oxoacyl-[acyl-carrier-protein] synthase III: CK3_20690.

## Reaction sequence 35 (genes listed for only part of it)
(1) D-Glucose 1-phosphate <=> CDP-glucose. CTP + D-Glucose 1-phosphate <=> Diphosphate + CDP-glucose (R00956, EC 2.7.7.33). Catalysed by glucose-1-phosphate cytidylyltransferase: CK3_10620.
(2) CDP-glucose <=> CDP-4-dehydro-6-deoxy-D-glucose. CDP-glucose <=> CDP-4-dehydro-6-deoxy-D-glucose + H2O (R02426, EC 4.2.1.45). Catalysed by CDP-glucose 4,6-dehydratase: CK3_10640.
(3) CDP-4-dehydro-6-deoxy-D-glucose <=> CDP-4-dehydro-3,6-dideoxy-D-glucose. CDP-4-dehydro-3,6-dideoxy-D-glucose + NAD+ + H2O <=> CDP-4-dehydro-6-deoxy-D-glucose + NADH + H+ (R03391, EC 1.17.1.1). Catalysed by CDP-4-dehydro-6-deoxyglucose reductase, E1: CK3_10650. Alternatively: CDP-4-dehydro-3,6-dideoxy-D-glucose + NADP+ + H2O <=> CDP-4-dehydro-6-deoxy-D-glucose + NADPH + H+ (R03392, EC 1.17.1.1). Catalysed by CDP-4-dehydro-6-deoxyglucose reductase, E1: CK3_10650.
(4) CDP-4-dehydro-3,6-dideoxy-D-glucose <=> CDP-abequose. Reaction R08711. No gene is listed for this step.

## Reaction sequence 36
(1) Chorismate <=> Prephenate (R01715, EC 5.4.99.5). Catalysed by chorismate mutase: CK3_13880; chorismate mutase / prephenate dehydratase: CK3_16530.
(2) Prephenate <=> Phenylpyruvate. Prephenate <=> Phenylpyruvate + H2O + CO2 (R01373, EC 4.2.1.51). Catalysed by chorismate mutase / prephenate dehydratase: CK3_16530.
(3) Phenylpyruvate <=> L-Phenylalanine. L-Phenylalanine + 2-Oxoglutarate <=> Phenylpyruvate + L-Glutamate (R00694, EC 2.6.1.1, 2.6.1.9). Catalysed by histidinol-phosphate aminotransferase: CK3_11460; aspartate aminotransferase: CK3_23090.

## Reaction sequence 37
(1) Chorismate <=> Prephenate. Reaction R01715 (CK3_13880, CK3_16530), as in step 1 of reaction sequence 36.
(2) Prephenate <=> 3-(4-Hydroxyphenyl)pyruvate. Prephenate + NAD+ <=> 3-(4-Hydroxyphenyl)pyruvate + CO2 + NADH + H+ (R01728, EC 1.3.1.12). Catalysed by prephenate dehydrogenase: CK3_24900.
(3) 3-(4-Hydroxyphenyl)pyruvate <=> L-Tyrosine. L-Tyrosine + 2-Oxoglutarate <=> 3-(4-Hydroxyphenyl)pyruvate + L-Glutamate (R00734, EC 2.6.1.1, 2.6.1.9). Catalysed by histidinol-phosphate aminotransferase: CK3_11460; aspartate aminotransferase: CK3_23090.

## Reaction sequence 38
(1) Dimethylallyl diphosphate + Isopentenyl diphosphate <=> Geranyl diphosphate. Dimethylallyl diphosphate + Isopentenyl diphosphate <=> Diphosphate + Geranyl diphosphate (R01658, EC 2.5.1.1). Catalysed by geranylgeranyl diphosphate synthase, type II: CK3_18470.
(2) Geranyl diphosphate + Isopentenyl diphosphate <=> trans,trans-Farnesyl diphosphate. Geranyl diphosphate + Isopentenyl diphosphate <=> Diphosphate + trans,trans-Farnesyl diphosphate (R02003, EC 2.5.1.10). Catalysed by geranylgeranyl diphosphate synthase, type II: CK3_18470.
(3) trans,trans-Farnesyl diphosphate + Isopentenyl diphosphate <=> Geranylgeranyl diphosphate. trans,trans-Farnesyl diphosphate + Isopentenyl diphosphate <=> Diphosphate + Geranylgeranyl diphosphate (R02061, EC 2.5.1.29). Catalysed by geranylgeranyl diphosphate synthase, type II: CK3_18470.

## Reaction sequence 39 (genes listed for only part of it)
(1) Tetrahydrofolate <=> 5,10-Methylenetetrahydrofolate. Reaction R00945. No gene is listed for this step.
(2) 5,10-Methylenetetrahydrofolate <=> 5,10-Methenyltetrahydrofolate. 5,10-Methylenetetrahydrofolate + NADP+ <=> 5,10-Methenyltetrahydrofolate + NADPH (R01220, EC 1.5.1.5). Catalysed by methylenetetrahydrofolate dehydrogenase (NADP+) / methenyltetrahydrofolate cyclohydrolase: CK3_18760.
(3) 5,10-Methenyltetrahydrofolate <=> 10-Formyltetrahydrofolate. 5,10-Methenyltetrahydrofolate + H2O <=> 10-Formyltetrahydrofolate + H+ (R01655, EC 3.5.4.9). Catalysed by methylenetetrahydrofolate dehydrogenase (NADP+) / methenyltetrahydrofolate cyclohydrolase: CK3_18760; methenyltetrahydrofolate cyclohydrolase: CK3_18770.
(4) 10-Formyltetrahydrofolate <=> Tetrahydrofolate. Tetrahydrofolate + Formate + ATP <=> ADP + Orthophosphate + 10-Formyltetrahydrofolate (R00943, EC 6.3.4.3). Catalysed by formate--tetrahydrofolate ligase: CK3_28740.

## Reaction sequence 40 (genes listed for only part of it)
(1) Pimeloyl-[acyl-carrier protein] <=> 8-Amino-7-oxononanoate. Reaction R10124. No gene is listed for this step.
(2) New starting compound: Pimeloyl-CoA <=> 8-Amino-7-oxononanoate. Reaction R03210. No gene is listed for this step.
(3) 8-Amino-7-oxononanoate <=> 7,8-Diaminononanoate. S-Adenosyl-L-methionine + 8-Amino-7-oxononanoate <=> S-Adenosyl-4-methylthio-2-oxobutanoate + 7,8-Diaminononanoate (R03231, EC 2.6.1.62). Catalysed by adenosylmethionine---8-amino-7-oxononanoate aminotransferase: CK3_16830.
(4) 7,8-Diaminononanoate <=> Dethiobiotin. ATP + 7,8-Diaminononanoate + CO2 <=> ADP + Orthophosphate + Dethiobiotin (R03182, EC 6.3.3.3). Catalysed by dethiobiotin synthetase: CK3_16840.
(5) Dethiobiotin <=> Biotin. Dethiobiotin + Sulfur donor + 2 S-Adenosyl-L-methionine + 2 e- + 2 H+ <=> Biotin + 2 L-Methionine + 2 5'-Deoxyadenosine (R01078, EC 2.8.1.6). Catalysed by biotin synthase: CK3_18690.

## Reaction sequence 41 (genes listed for only part of it)
(1) Pyruvate <=> (R)-2-Methylmalate. Reaction R07399. No gene is listed for this step.
(2) (R)-2-Methylmalate <=> 2-Methylmaleate. (R)-2-Methylmalate <=> 2-Methylmaleate + H2O (R03896, EC 4.2.1.35). Catalysed by 3-isopropylmalate/(R)-2-methylmalate dehydratase large subunit: CK3_21400, CK3_21420; 3-isopropylmalate/(R)-2-methylmalate dehydratase small subunit: CK3_21430.
(3) 2-Methylmaleate <=> D-erythro-3-Methylmalate. 2-Methylmaleate + H2O <=> D-erythro-3-Methylmalate (R03898, EC 4.2.1.35). Catalysed by 3-isopropylmalate/(R)-2-methylmalate dehydratase large subunit: CK3_21400, CK3_21420; 3-isopropylmalate/(R)-2-methylmalate dehydratase small subunit: CK3_21430.
(4) D-erythro-3-Methylmalate <=> 2-Oxobutanoate. 2-Oxobutanoate + CO2 + NADH + H+ <=> D-erythro-3-Methylmalate + NAD+ (R00994, EC 1.1.1.85). Catalysed by 3-isopropylmalate dehydrogenase: CK3_17480.

## Reaction sequence 42 (genes listed for only part of it)
(1) L-Methionine <=> S-Adenosyl-L-methionine. Orthophosphate + Diphosphate + S-Adenosyl-L-methionine <=> ATP + L-Methionine + H2O (R00177, EC 2.5.1.6). Catalysed by S-adenosylmethionine synthetase: CK3_12070.
(2) S-Adenosyl-L-methionine <=> S-Adenosyl-L-homocysteine. Reaction R10404. No gene is listed for this step.
(3) S-Adenosyl-L-homocysteine <=> S-Ribosyl-L-homocysteine. S-Adenosyl-L-homocysteine + H2O <=> S-Ribosyl-L-homocysteine + Adenine (R00194, EC 3.2.2.9). Catalysed by adenosylhomocysteine nucleosidase: CK3_08310.
(4) S-Ribosyl-L-homocysteine <=> L-Homocysteine. S-Ribosyl-L-homocysteine <=> (S)-4,5-Dihydroxypentane-2,3-dione + L-Homocysteine (R01291, EC 4.4.1.21). Catalysed by S-ribosylhomocysteine lyase: CK3_00510.
(5) L-Homocysteine <=> L-Cystathionine. Reaction R10305. No gene is listed for this step.

The pathway described above: Metabolic pathways - Butyrate-producing bacterium SS3/4
KEGG pathway bprs01100
